Pathway: Ubiquinone and other terpenoid-quinone biosynthesis - Variovorax sp. YR566
KEGG pathway vay00130
Organism: Variovorax sp. YR566 (Prokaryotes > Bacteria > Betaproteobacteria > Variovorax)
Genes are placed on KEGG's reference pathway by orthology. The organism may not use every step.
Only part of this genome's gene assignments is listed here.
Class: Metabolism > Metabolism of cofactors and vitamins

Ubiquinone (UQ), also called coenzyme Q, and plastoquinone (PQ) are electron carriers in oxidative phosphorylation and photosynthesis, respectively. The quinoid nucleus of ubiquinone is derived from the shikimate pathway; 4-hydroxybenzoate is directly formed from chorismate in bacteria, while it can be formed from either chorismate or tyrosine in yeast. The following biosynthesis of terpenoid moiety involves reactions of prenylation, decarboxylation, and three hydroxylations alternating with three methylations. The order of these reactions are somewhat different between bacteria and yeast. Phylloquinone (vitamin K1), menaquinone (vitamin K2), and tocopherol (vitamin E) are fat-soluble vitamins. Phylloquinone is a compound present in all photosynthetic plants serving as a cofactor for photosystem I-mediated electron transport. Menaquinone is an obligatory component of the electron-transfer pathway in bacteria.

Reactions:
- Phylloquinone => Phylloquinol. Phylloquinone + NADH + H+ <=> Phylloquinol + NAD+ (R03816, EC 1.6.5.2). Catalysed by NAD(P)H dehydrogenase (quinone): wrbA (ACTG4X_25865).
- Menaquinone => Menaquinol. Menaquinone + H+ + NADH <=> Menaquinol + NAD+ (R02964, EC 1.6.5.2). Catalysed by NAD(P)H dehydrogenase (quinone): wrbA.
